Reactions with no subsystem in Methanosarcina barkeri str. Fusaro
Subsystem of Methanosarcina_barkeri_str._fusaro_SEED_model (yw595/SEED), a genome-scale metabolic model of Methanosarcina barkeri str. Fusaro. It holds 170 reactions and 111 genes.

1. 2-phospho-L-lactate synthase
   GTP + L-Lactate -> GDP + H+ + 2-phospho-L-lactate  (cytosol)
   Genes: unknown gene

2. LPPG synthetase
   GTP + H+ + 2-phospho-L-lactate -> PPi + lactyl-(2)-diphospho-(5')-guanosine  (cytosol)
   Genes: MBd1730

3. LPPG:Fo 2-phospho-L-lactate transferase
   7,8-didemethyl-8-hydroxy-5-deazariboflavin + lactyl-(2)-diphospho-(5')-guanosine -> H+ + GMP + coenzyme ferredoxin 420-0  (cytosol)
   Genes: MBd3685

4. gamma-F420-0:gamma-L-glutamate ligase
   L-Glutamate + GTP + coenzyme ferredoxin 420-0 -> Phosphate + GDP + H+ + coenzyme ferredoxin 420-1  (cytosol)
   Genes: MBd1061orMBd5001

5. gamma-F420-1:gamma-L-glutamate ligase
   L-Glutamate + GTP + coenzyme ferredoxin 420-1 -> Phosphate + GDP + H+ + coenzyme ferredoxin 420-2 (oxidized)  (cytosol)
   Genes: MBd1061orMBd5001

6. coenzyme F390 synthetase (ATP)
   ATP + coenzyme ferredoxin 420-2 (oxidized) -> PPi + coenzyme F390 (adenosine)  (cytosol)
   Genes: MBd3016orMBd0793orMBd4796

7. coenzyme F390 hydrolase (ATP)
   H2O + coenzyme F390 (adenosine) -> AMP + H+ + coenzyme ferredoxin 420-2 (oxidized)  (cytosol)
   Genes: unknown gene

8. coenzyme F390 synthetase (GTP)
   GTP + coenzyme ferredoxin 420-2 (oxidized) -> PPi + coenzyme F390 (guanosine)  (cytosol)
   Genes: MBd3016orMBd0793orMBd4796

9. coenzyme F390 hydrolase (GTP)
   H2O + coenzyme F390 (guanosine) -> H+ + GMP + coenzyme ferredoxin 420-2 (oxidized)  (cytosol)
   Genes: unknown gene

10. dihydroorotic acid dehydrogenase (f420)
   S-Dihydroorotate + coenzyme ferredoxin 420-2 (oxidized) <-> Orotate + coenzyme ferredoxin 420-2 (reduced)  (cytosol)
   Genes: unknown gene

11. F420H2 oxidase
   O2 + 2 coenzyme ferredoxin 420-2 (reduced) <-> 2 H2O + 2 coenzyme ferredoxin 420-2 (oxidized)  (cytosol)
   Genes: MBd1770orMBd0140

12. coenzyme F420-dependent N(5) N(10)-methenyltetrahydrosarcinapterin dehydrogenase
   coenzyme ferredoxin 420-2 (reduced) + methenyl-tetrahydrosarcinapterin <-> H+ + coenzyme ferredoxin 420-2 (oxidized) + N5,N10-methylene-5,6,7,8-tetrahydromethanopterin  (cytosol)
   Genes: MBd3518

13. coenzyme F420-dependent N(5) N(10)-methenyltetrahydrosarcinapterin reductase
   coenzyme ferredoxin 420-2 (reduced) + N5,N10-methylene-5,6,7,8-tetrahydromethanopterin <-> coenzyme ferredoxin 420-2 (oxidized) + N5-methyl-tetrahydrosarcinapterin  (cytosol)
   Genes: MBd3153

14. F420 dependent NADP reductase
   NADPH + H+ + coenzyme ferredoxin 420-2 (oxidized) <-> NADP + coenzyme ferredoxin 420-2 (reduced)  (cytosol)
   Genes: MBd4704

15. glutamate synthase (F420)
   2-Oxoglutarate + L-Glutamine + coenzyme ferredoxin 420-2 (reduced) -> 2 L-Glutamate + coenzyme ferredoxin 420-2 (oxidized)  (cytosol)
   Genes: MBd3008and(MBd4691orMBd4692orMBd4693)

16. gamma-F420-2:gamma-L-glutamate ligase
   L-Glutamate + GTP + coenzyme ferredoxin 420-2 (oxidized) -> Phosphate + GDP + H+ + coenzyme ferredoxin 420-3  (cytosol)
   Genes: MBd1061orMBd5001

17. gamma-F420-3:gamma-L-glutamate ligase
   L-Glutamate + GTP + coenzyme ferredoxin 420-3 -> Phosphate + GDP + H+ + coenzyme ferredoxin 420-4  (cytosol)
   Genes: MBd1061orMBd5001

18. gamma-F420-4:gamma-L-glutamate ligase
   L-Glutamate + GTP + coenzyme ferredoxin 420-4 -> Phosphate + GDP + H+ + coenzyme ferredoxin 420-5  (cytosol)
   Genes: MBd1061orMBd5001

19. gamma-F420-5:gamma-L-glutamate ligase
   L-Glutamate + GTP + coenzyme ferredoxin 420-5 -> Phosphate + GDP + H+ + coenzyme ferredoxin 420-6  (cytosol)
   Genes: MBd1061orMBd5001

20. gamma-F420-6:gamma-L-glutamate ligase
   L-Glutamate + GTP + coenzyme ferredoxin 420-6 -> Phosphate + GDP + H+ + coenzyme ferredoxin 420-7  (cytosol)
   Genes: MBd1061orMBd5001

21. Biomass
   H2O + 1.1846 ATP + 0.0022 NAD + 0.0001 NADH + 0.0004 NADPH + 0.0001 NADP + CoA + 0.001 AMP + 0.0001 Acetyl-CoA + 0.288 L-Glutamate + 0.6704 Glycine + 0.5621 L-Alanine + 0.2222 GTP + 0.3755 L-Lysine + 0.2638 L-Aspartate + 0.3237 L-Arginine + 0.1379 CTP + 0.288 L-Glutamine + 0.2361 L-Serine + 0.1682 L-Methionine + 0.1489 UTP + 0.0622 L-Tryptophan + 0.2027 L-Phenylalanine + 0.1509 L-Tyrosine + Succinyl-CoA + 0.1002 L-Cysteine + 0.0001 Tetrahydrofolate + 0.493 L-Leucine + 0.0331 dATP + 0.0262 Putrescine + 0.1037 L-Histidine + 0.2419 L-Proline + 0.2638 L-Asparagine + 0.0154 Glycogen + 0.4631 L-Valine + 0.2776 L-Threonine + 0.0215 dGTP + 0.3179 L-Isoleucine + 0.0215 dCTP + 0.0331 TTP + 0.0206 CoM + 0.0005 HTP + 0.002 Factor F430 + 0.0047 Homospermidine + 0.0027 2-O-(3’-hydroxy)phytanyl-3-O-phytanyl-sn-glycero-l-phosphoethanolamine + 0.0101 2-O-(3’-hydroxy)phytanyl-3-O-phytanyl-sn-glycerol-1-phospho-3’’-sn-glycerol + 0.0135 2-O-(3'-hydroxyl)phytanyl-3-O-phytanyl-sn-glycero-1-phospho-myo-inositol + 0.0115 2-O-(3’-hydroxy)phytanyl-3-O-phytanyl-sn-glycero-l-phosphoserine + 0.0047 Adenosylcobalamin-HBI + 0.0007 2,3-O-phytanyl-sn-glycero-1-phosphoethanolamine + 0.0007 2,3-di-O-phytanyl-sn-glycerol-1-phospho-3’-sn-glycerol + 0.0027 2,3-O-phytanyl-sn-glycero-1-phospho-myo-inositol + 0.0013 2,3-O-phytanyl-sn-glycero-1-phosphoserine + coenzyme F390 (adenosine) + coenzyme F390 (guanosine) + coenzyme ferredoxin 420-2 (oxidized) + coenzyme ferredoxin 420-3 + 0.0004 coenzyme ferredoxin 420-4 + 0.0003 coenzyme ferredoxin 420-5 + coenzyme ferredoxin 420-6 + coenzyme ferredoxin 420-7 + 0.0162 glucosaminyl archaetidyl-myo-inositol + 0.0236 tetrahydrosarcinapterin -> 0.998 ADP + Phosphate + 0.799 PPi + 0.9975 H+ + Biomass + 0.0154 glycogen(n-1)  (cytosol)
   Genes: BOF

22. glycogen synthase (UDPGlc), EC 2.4.1.11
   UDP-glucose + glycogen(n-1) -> UDP + Glycogen  (cytosol)
   Genes: MBd3097

23. glucan 1,4-alpha-glucosidase
   H2O + Glycogen -> D-Glucose + glycogen(n-1)  (cytosol)
   Genes: (MBd4212orMBd2832)orMBd0170

24. cpd00155 phosphorylase
   Phosphate + H+ + Glycogen -> Glucose-1-phosphate + glycogen(n-1)  (cytosol)
   Genes: (MBd2527orMBd4094)orMBd2730orMBd4086

25. tetrahydromethanopterin glutamate lyase (GTP)
   L-Glutamate + GTP + H4MPT -> Phosphate + GDP + H+ + tetrahydrosarcinapterin  (cytosol)
   Genes: MBd2220

26. carbon monoxide dehydrogenase / acetyl-CoA synthase
   H2O + Acetyl-CoA + 2 ferredoxin (oxidized) 2[4Fe-4S] + tetrahydrosarcinapterin <-> CoA + CO2 + 2 H+ + 2 ferredoxin (reduced) 2[4Fe-4S] + N5-methyl-tetrahydrosarcinapterin  (cytosol)
   Genes: (MBd3021orMBd0270)and(MBd0271orMBd3022)and((MBd3023andMBd3024)orMBd0272)and(MBd0274orMBd3026)and(MBd0275orMBd3027)and(MBd4867orMBd1310)

27. formylmethanofuran dehydrogenase (b)
   CO2 + H+ + 2 ferredoxin (reduced) 2[4Fe-4S] + methanofuran b <-> H2O + 2 ferredoxin (oxidized) 2[4Fe-4S] + formylmethanofuran b  (cytosol)
   Genes: MBd5056andMBd5059andMBd5057andMBd5058andMBd5054andMBd5055andMBd0329andMBd0330and(MBd4949orMBd4373)andMBd0328

28. carbon monoxide dehydrogenase / acetyl-CoA synthase 2
   H2O + CO + 2 ferredoxin (oxidized) 2[4Fe-4S] -> CO2 + 2 H+ + 2 ferredoxin (reduced) 2[4Fe-4S]  (cytosol)
   Genes: MBd1311and(MBd4867orMBd1310)

29. indolepyruvate ferredoxin oxidoreductase
   CoA + Indolepyruvate + 2 ferredoxin (oxidized) 2[4Fe-4S] <-> CO2 + H+ + S-2-(Indol-3-yl)acetyl-CoA + 2 ferredoxin (reduced) 2[4Fe-4S]  (cytosol)
   Genes: unknown gene

30. indolepyruvate ferredoxin oxidoreductase (phenylpyvurate)
   CoA + Phenylpyruvate + 2 ferredoxin (oxidized) 2[4Fe-4S] <-> CO2 + H+ + Phenylacetyl-CoA + 2 ferredoxin (reduced) 2[4Fe-4S]  (cytosol)
   Genes: unknown gene

31. indolepyruvate ferredoxin oxidoreductase (hydroxyphenylpyvurate)
   CoA + p-hydroxyphenylpyruvate + 2 ferredoxin (oxidized) 2[4Fe-4S] <-> CO2 + H+ + 4-Hydroxyphenylacetyl-CoA + 2 ferredoxin (reduced) 2[4Fe-4S]  (cytosol)
   Genes: unknown gene

32. nitrogenase
   32 H2O + 32 ATP + N2 + 8 ferredoxin (reduced) 2[4Fe-4S] -> 32 ADP + 32 Phosphate + 2 NH3 + 6 H+ + H2 + 8 ferredoxin (oxidized) 2[4Fe-4S]  (cytosol)
   Genes: (MBd1276andMBd1277andMBd1273andMBd1278)or(MBd1989andMBd1986andMBd1990)

33. F420-Reducing Hydrogenase
   H2 + coenzyme ferredoxin 420-2 (oxidized) -> coenzyme ferredoxin 420-2 (reduced)  (cytosol)
   Genes: (MBd4827orMBd1089)and(MBd4830orMBd1091)andMBd4828and(MBd1090orMBd4829)

34. dihydromethanoterin reductase
   7,8-Dihydromethanopterin + coenzyme ferredoxin 420-2 (reduced) -> H4MPT + coenzyme ferredoxin 420-2 (oxidized)  (cytosol)
   Genes: unknown gene

35. glucose 6-phosphate dehydrogenase (F420-Dependent)
   D-glucose-6-phosphate + coenzyme ferredoxin 420-2 (oxidized) -> 6-phospho-D-glucono-1-5-lactone + coenzyme ferredoxin 420-2 (reduced)  (cytosol)
   Genes: MBd3270

36. tetrahydromethanopterin synthesis reaction 9
   7,8-dihydropterin-6-ylmethyl-4-(B-D-ribofuranosyl) aminobenzene 5'-phosphate + coenzyme ferredoxin 420-2 (reduced) -> 7,8-dihydropterin-6-ylmethyl-1-(4-aminophenyl)-1-deoxy-D-ribitol 5'-phosphate + coenzyme ferredoxin 420-2 (oxidized)  (cytosol)
   Genes: unknown gene

37. tetrahydromethanopterin synthesis reaction 10
   H2O + 7,8-dihydropterin-6-ylmethyl-1-(4-aminophenyl)-1-deoxy-D-ribitol 5'-phosphate -> Phosphate + 7,8-dihydropterin-6-ylmethyl-1-(4-aminophenyl)-1-deoxy-D-ribitol  (cytosol)
   Genes: unknown gene

38. tetrahydromethanopterin synthesis reaction 11
   PRPP + 7,8-dihydropterin-6-ylmethyl-1-(4-aminophenyl)-1-deoxy-D-ribitol -> PPi + 7,8-dihydropterin-6-ylmethyl-1-(4-aminophenyl)-1-deoxy-5-[1-A-D-ribofuranosyl 5'-phosphate]-D-ribitol  (cytosol)
   Genes: unknown gene

39. tetrahydromethanopterin synthesis reaction 12
   ATP + 7,8-dihydropterin-6-ylmethyl-1-(4-aminophenyl)-1-deoxy-5-[1-A-D-ribofuranosyl 5'-phosphate]-D-ribitol -> ADP + 7,8-dihydropterin-6-ylmethyl-1-(4-aminophenyl)-1-deoxy-5-[1-A-D-ribofuranosyl 5'-diphosphate]-D-ribitol  (cytosol)
   Genes: unknown gene

40. tetrahydromethanopterin synthesis reaction 13
   ATP + 7,8-dihydropterin-6-ylmethyl-1-(4-aminophenyl)-1-deoxy-5-[1-A-D-ribofuranosyl 5'-diphosphate]-D-ribitol -> ADP + 7,8-dihydropterin-6-ylmethyl-1-(4-aminophenyl)-1-deoxy-5-[1-A-D-ribofuranosyl 5'-triphosphate]-D-ribitol  (cytosol)
   Genes: unknown gene

41. tetrahydromethanopterin synthesis reaction 14
   (S)-2-Hydroxyglutarate + 7,8-dihydropterin-6-ylmethyl-1-(4-aminophenyl)-1-deoxy-5-[1-A-D-ribofuranosyl 5'-triphosphate]-D-ribitol -> PPi + didemethylated 7,8-dihydromethanopterin  (cytosol)
   Genes: unknown gene

42. tetrahydromethanopterin synthesis reaction 15
   S-Adenosyl-L-methionine + didemethylated 7,8-dihydromethanopterin -> S-Adenosyl-homocysteine + H+ + monomethylated 7,8-dihydromethanoterin  (cytosol)
   Genes: unknown gene

43. tetrahydromethanopterin synthesis reaction 16
   S-Adenosyl-L-methionine + monomethylated 7,8-dihydromethanoterin -> S-Adenosyl-homocysteine + H+ + 7,8-Dihydromethanopterin  (cytosol)
   Genes: unknown gene

44. isopentenyl diphosphate isomerase (type3)
   NADH + H+ + Isopentenyldiphosphate + coenzyme ferredoxin 420-2 (oxidized) -> NAD + DMAPP + coenzyme ferredoxin 420-2 (reduced)  (cytosol)
   Genes: MBd3961

45. F420-Reducing Hydrogenase
   2 H+ + coenzyme ferredoxin 420-2 (oxidized) <-> coenzyme ferredoxin 420-2 (reduced)  (cytosol)
   Genes: unknown gene

46. isopentenyl diphosphate isomerase (type3)
   NADPH + H+ + Isopentenyldiphosphate + coenzyme ferredoxin 420-2 (oxidized) -> NADP + DMAPP + coenzyme ferredoxin 420-2 (reduced)  (cytosol)
   Genes: MBd3961

47. thiosulfate reductase
   H+ + H2S2O3 + H2 -> Sulfite + H2S  (cytosol)
   Genes: unknown gene

48. phosphosulfolactate synthase
   Phosphoenolpyruvate + H+ + Sulfite -> L-sulfolactyl phosphate  (cytosol)
   Genes: unknown gene

49. 2-phosphosulfolactate phosphatase
   H2O + L-sulfolactyl phosphate -> Phosphate + L-sulfolactate  (cytosol)
   Genes: MBd4793

50. L-sulfolactate dehydrogenase (NAD+)
   NAD + L-sulfolactate <-> NADH + H+ + 3-Sulfopyruvate  (cytosol)
   Genes: (MBd3188) or (MBd1031)

51. L-sulfolactate dehydrogenase (NADP+)
   NADP + L-sulfolactate <-> NADPH + H+ + 3-Sulfopyruvate  (cytosol)
   Genes: MBd1031

52. Dethiobiotin:sulfur sulfurtransferase, EC 2.8.1.6
   2 S + Dethiobiotin <-> BIOT + H2S  (cytosol)
   Genes: MBd5010

53. 2-oxoglutarate synthase (reversible)
   CoA + 2-Oxoglutarate + 2 ferredoxin (oxidized) 2[4Fe-4S] <-> CO2 + H+ + Succinyl-CoA + 2 ferredoxin (reduced) 2[4Fe-4S]  (cytosol)
   Genes: unknown gene

54. pyruvate synthase
   CoA + Pyruvate + 2 ferredoxin (oxidized) 2[4Fe-4S] <-> CO2 + Acetyl-CoA + H+ + 2 ferredoxin (reduced) 2[4Fe-4S]  (cytosol)
   Genes: unknown gene

55. alpha-ketoadipate:CoA ligase
   H2O + Acetyl-CoA + 2-oxohexanedioic acid -> CoA + H+ + (R)-(homo)2citrate  (cytosol)
   Genes: MBd1785

56. alpha-ketoglutarate:CoA ligase, EC 4.1.3.-
   Acetyl-CoA + 2-Oxoglutarate -> CoA + H+ + trans-homoaconitate  (cytosol)
   Genes: MBd1785

57. trans-homoaconitate hydrolase
   H2O + trans-homoaconitate <-> S-homocitrate  (cytosol)
   Genes: unknown gene

58. (S)-homocitrate dehydratase
   S-homocitrate <-> H2O + cis-Homoaconitate  (cytosol)
   Genes: unknown gene

59. cis-homoaconitate hydrolase
   H2O + cis-Homoaconitate <-> threo-isohomocitrate  (cytosol)
   Genes: MBd2868andMBd3144

60. threo-isohomocitrate dehydrogenase
   NAD + threo-isohomocitrate -> NADH + CO2 + 2-oxohexanedioic acid  (cytosol)
   Genes: MBd3150

61. alpha-ketopimelate:CoA ligase
   H2O + Acetyl-CoA + 2-oxoheptanedioic acid -> CoA + H+ + (R)-(homo)3citrate  (cytosol)
   Genes: MBd1785

62. alpha-ketosubmerate:CoA ligase
   H2O + Acetyl-CoA + 2-oxooctanedioic acid -> Glycerate + Pimeloyl-CoA  (cytosol)
   Genes: unknown gene

63. beta-lysine acetyltransferase
   Acetyl-CoA + L-beta-Lysine -> CoA + H+ + N-epsilon-acetyl-beta-lysine  (cytosol)
   Genes: MBd4292

64. pyruvate synthase
   CoA + 2-Oxobutyrate + 2 ferredoxin (oxidized) 2[4Fe-4S] <-> CO2 + H+ + Propionyl-CoA + 2 ferredoxin (reduced) 2[4Fe-4S]  (cytosol)
   Genes: unknown gene

65. 2-oxoisovalerate ferredoxin reductase
   CoA + 3-Methyl-2-oxobutanoate + 2 ferredoxin (oxidized) 2[4Fe-4S] <-> CO2 + H+ + Isobutyryl-CoA + 2 ferredoxin (reduced) 2[4Fe-4S]  (cytosol)
   Genes: unknown gene

66. Ech Hydrogenase
   ferredoxin (reduced) 2[4Fe-4S] <-> ferredoxin (oxidized) 2[4Fe-4S]  (cytosol)
   Genes: unknown gene

67. formylmethanofuran:H4SPT N-formyltransferase (b)
   H+ + formylmethanofuran b + tetrahydrosarcinapterin <-> formyltetrahydrosarcinapterin + methanofuran b  (cytosol)
   Genes: MBd3379

68. Methenyl-H4SPt cyclohydrolase
   H+ + formyltetrahydrosarcinapterin <-> H2O + methenyl-tetrahydrosarcinapterin  (cytosol)
   Genes: MBd1296

69. 5-hydroxybenzimidazole synthase
   Riboflavin -> 5-hydroxybenzimidazole + unknown riboflavin degradation product  (cytosol)
   Genes: unknown gene

70. Nicotinate-nucleotide 5-hydroxybenzimidazole phosphoribosyltransferase
   Nicotinate ribonucleotide + 5-hydroxybenzimidazole -> H+ + Niacin + N1-(5-Phospho-alpha-D-ribosyl)-5-hydroxybenzimidazole  (cytosol)
   Genes: MBd1981

71. alpha-ribazole 5-phosphate phosphatase
   H2O + N1-(5-Phospho-alpha-D-ribosyl)-5-hydroxybenzimidazole -> Phosphate + N1-(alpha-D-ribosyl)-5-hydroxybenzimidazole  (cytosol)
   Genes: MBd1728

72. Adenosylcobalamin 5'-phosphate synthase
   Adenosylcobinamide-GDP + N1-(alpha-D-ribosyl)-5-hydroxybenzimidazole -> H+ + GMP + Adenosylcobalamin-HBI  (cytosol)
   Genes: MBd1729

73. 2-Acetolactate carboxy-lyase, EC 4.1.1.5
   H+ + ALCTT -> CO2 + ACTN  (cytosol)
   Genes: MBd0324orMBd0323

74. S-adenosyl-L-methionine:(E)-prop-1-ene-1,2,3-tricarboxylate, EC 2.1.1.144
   S-Adenosyl-L-methionine + trans-Aconitate -> S-Adenosyl-homocysteine + (E)-3-(Methoxycarbonyl)pent-2-enedioate  (cytosol)
   Genes: MBd1435

75. 3-Phospho-D-glyceroyl phosphate phosphohydrolase, EC 3.6.1.7
   H2O + 1,3-Bisphospho-D-glycerate -> Phosphate + 2 H+ + 3-Phosphoglycerate  (cytosol)
   Genes: MBd2052

76. adentylate kinase (GTP)
   AMP + GTP <-> ADP + GDP  (cytosol)
   Genes: MBd1516

77. adentylate kinase (ITP), EC 2.7.4.3
   AMP + ITP <-> ADP + IDP  (cytosol)
   Genes: MBd1516

78. adenylate kinase (d form)
   dATP + dAMP <-> 2 dADP  (cytosol)
   Genes: MBd1516

79. (S)-alpha-hydroxyglutarate dehydrogenase, EC 1.1.1.399, 1.1.1.95
   NAD + (S)-2-Hydroxyglutarate <-> NADH + 2-Oxoglutarate + H+  (cytosol)
   Genes: MBd3188

80. 4-amino-5-hydroxymethyl-2-methylpyrimidine synthetase
   AIR -> Phosphate + Glycolaldehyde + Toxopyrimidine  (cytosol)
   Genes: MBd2361orMBd4254

81. Glycerone phosphate phosphohydrolase (alkaline optimum), EC 3.1.3.1
   H2O + Glycerone-phosphate -> Phosphate + H+ + Glycerone  (cytosol)
   Genes: MBd4395

82. beta-ribofuranosylaminobenzene 5'-phosphate synthase
   H+ + PRPP + ABEE -> CO2 + PPi + 4-(B-D-ribofuranosyl)aminobenzene 5'-phosphate  (cytosol)
   Genes: MBd4403

83. 7,8 dihydropteroate synthase (methanopterin)
   2-Amino-4-hydroxy-6-hydroxymethyl-7-8-dihydropteridinediphosphate + 4-(B-D-ribofuranosyl)aminobenzene 5'-phosphate -> PPi + 7,8-dihydropterin-6-ylmethyl-4-(B-D-ribofuranosyl) aminobenzene 5'-phosphate  (cytosol)
   Genes: MBd2357

84. cob(I)alamin-HBI adenosyltransferase
   ATP + H+ + Cob(I)alamin-HBI -> Triphosphate + Adenosylcobalamin-HBI  (cytosol)
   Genes: MBd2480

85. adenylate kinase (Inorganic triphosphate), EC 2.7.4.3
   AMP + H+ + Triphosphate <-> ADP + PPi  (cytosol)
   Genes: MBd1516

86. cob(I)alamin degradation
   Cbl -> Cobinamide + unknown degradation product of cbl1 for adocbl-HBI synthesis  (cytosol)
   Genes: unknown gene

87. precorrin-5 C1-methyltransferase, EC 2.1.1.-
   H2O + S-Adenosyl-L-methionine + Cobalt-precorrin 5 -> S-Adenosyl-homocysteine + 2 H+ + Acetaldehyde + Cobalt-precorrin 6  (cytosol)
   Genes: MBd3924

88. precorrin-6Y C5,15-methyltransferase (decarboxylating), EC 2.1.1.132
   2 S-Adenosyl-L-methionine + Cobalt-precorrin 6B -> CO2 + 2 S-Adenosyl-homocysteine + H+ + Cobalt-precorrin 8  (cytosol)
   Genes: MBd3925andMBd4266

89. Cob(II)yrinate a,c-diamide synthase (glutamine-hydrolysing)
   H2O + 2 ATP + 2 L-Glutamine + Cobyrinate -> 2 ADP + PPi + 2 L-Glutamate + Cob(II)yrinate diamide  (cytosol)
   Genes: (MBd4425orMBd2385)orMBd3232

90. cob(II)yrinic acid a,c-diamide reductase
   NADH + 2 Cob(II)yrinate diamide -> NAD + H+ + 2 Cob(I)yrinate diamide  (cytosol)
   Genes: unknown gene

91. diaminopimelate dehydrogenase
   NADPH + NH3 + 2 H+ + tetrahydrodipicolinate -> NADP + meso-2,6-Diaminopimelate  (cytosol)
   Genes: unknown gene

92. S-Adenosyl-L-methionine:2-(3-carboxy-3-aminopropyl)-L-histidine, EC 2.1.1.98
   S-Adenosyl-L-methionine + 2-(3-Carboxy-3-aminopropyl)-L-histidine -> S-Adenosyl-homocysteine + H+ + 2-[3-Carboxy-3-(methylammonio)propyl]-L-histidine  (cytosol)
   Genes: MBd0768

93. Dimethylamine methyltransferase
   (CH3)2NH + CoM -> Methyl CoM + monomethylamine  (cytosol)
   Genes: (MBd4018orMBd3735)and((MBd1412andMBd1413)or(MBd3607andMBd3608))and(MBd1411orMBd3600)

94. Methyl-coenzyme M reductase
   Methyl CoM + HTP -> Methane + heterodisulfide  (cytosol)
   Genes: MBd4979andMBd4975andMBd4978

95. Monomethylamine methyltransferase
   CoM + monomethylamine -> NH3 + Methyl CoM  (cytosol)
   Genes: ((MBd4018orMBd3735)and(MBd4026orMBd4023orMBd1439)and(MBd1437orMBd4024orMBd4021))or((MBd4018orMBd3735)and(MBd4025orMBd1438orMBd4022)and(MBd1437orMBd4024orMBd4021))

96. 7,8-didemethyl-8-hydroxy-5-deazariboflavin synthetase
   H2O + 2 NADP + p-hydroxyphenylpyruvate + 4--1-D-Ribitylamino-5-aminouracil -> 2 NADPH + NH3 + 2 H+ + Oxalate + 7,8-didemethyl-8-hydroxy-5-deazariboflavin  (cytosol)
   Genes: MBd0838and(MBd0840orMBd0839)

97. diphosphomevalonate decarboxylase 2
   H+ + 5-diphosphomevalonate -> CO2 + methyl-3-hydroxyl diphosphate  (cytosol)
   Genes: unknown gene

98. dimethylallyltranstransferase (3-hydroxy)
   Isopentenyldiphosphate + methyl-3-hydroxyl diphosphate -> PPi + 3-hydroxy-geranyl diphsophate  (cytosol)
   Genes: MBd3963

99. geranyltranstransferase (3-hydroxy)
   Isopentenyldiphosphate + 3-hydroxy-geranyl diphsophate -> PPi + 3-hydroxy-farnesyl diphosphate  (cytosol)
   Genes: MBd3963orMBd0032orMBd3120orMBd3498

100. farnesyltranstransferase (3-hyroxy)
   Isopentenyldiphosphate + 3-hydroxy-farnesyl diphosphate -> PPi + 3-hydroxy-geranylgeranyl diphosphate  (cytosol)
   Genes: MBd3051orMBd0032orMBd3120orMBd3498

101. 2-O-(3’-hydroxy)geranyl-3-O-geranyl-sn-glycerol synthase
   3-hydroxy-geranylgeranyl diphosphate + (S)-3-O-geranylgeranylglyceryl phosphate -> PPi + 2-O-(3’-hydroxy)geranyl-3-O-geranyl-sn-glycerol  (cytosol)
   Genes: unknown gene

102. CDP-2-O-(3'-hydroxy)geranyl-3-O-geranyl-sn-glycerol synthase
   CTP + H+ + 2-O-(3’-hydroxy)geranyl-3-O-geranyl-sn-glycerol -> PPi + CDP-2-O-(3’-hydroxy)geranyl-3-O-geranyl-sn-glycerol  (cytosol)
   Genes: unknown gene

103. CDP-alcohol phosphatidyltransferase (glycerol 1-phosphate) (hydroxy)
   Glycerol-3-phosphate + CDP-2-O-(3’-hydroxy)geranyl-3-O-geranyl-sn-glycerol -> CMP + H+ + 2-O-(3'-hydroxy)geranyl-3-O-geranyl-sn-glycerol-1-phospho-3’-sn-glycerol phosphate  (cytosol)
   Genes: MBd4578

104. digeranyl-sn-glycerol-1-phospho-3'-sn-glycerol phosphatase (hydroxy)
   H2O + 2-O-(3'-hydroxy)geranyl-3-O-geranyl-sn-glycerol-1-phospho-3’-sn-glycerol phosphate -> Phosphate + 2-O-(3'-hydroxy)geranyl-3-O-geranyl-sn-glycerol-1-phospho-3’-sn-glycerol  (cytosol)
   Genes: MBd1368

105. hydroxyarchaetidylglycerol hydrogenase
   7 NADPH + 7 H+ + 2-O-(3'-hydroxy)geranyl-3-O-geranyl-sn-glycerol-1-phospho-3’-sn-glycerol -> 7 NADP + 2-O-(3’-hydroxy)phytanyl-3-O-phytanyl-sn-glycerol-1-phospho-3’’-sn-glycerol  (cytosol)
   Genes: MBd3667orMBd0847orMBd3668orMBd3669

106. CDP-2-O-(3'-hydroxy)geranyl-3-O-geranyl-sn-glyceroserine O-archaetidyltransferase
   L-Serine + CDP-2-O-(3’-hydroxy)geranyl-3-O-geranyl-sn-glycerol -> CMP + H+ + 2-O-(3’-hydroxy)geranyl-3-O-geranyl-sn-glyceroserine  (cytosol)
   Genes: MBd4987

107. hydroxyarchaetidylserine hydrogenase
   7 NADPH + 7 H+ + 2-O-(3’-hydroxy)geranyl-3-O-geranyl-sn-glyceroserine -> 7 NADP + 2-O-(3’-hydroxy)phytanyl-3-O-phytanyl-sn-glycero-l-phosphoserine  (cytosol)
   Genes: MBd3667orMBd0847orMBd3668orMBd3669

108. hydroxyarchaetidylserine decarboxylase
   H+ + 2-O-(3’-hydroxy)phytanyl-3-O-phytanyl-sn-glycero-l-phosphoserine -> CO2 + 2-O-(3’-hydroxy)phytanyl-3-O-phytanyl-sn-glycero-l-phosphoethanolamine  (cytosol)
   Genes: MBd4986

109. CDP-digeranyl-sn-glycero-myo-inositol 3-phosphatidyltransferase (3' hydroxy)
   L-Inositol + CDP-2-O-(3’-hydroxy)geranyl-3-O-geranyl-sn-glycerol -> CMP + H+ + 2-O-(3'hydroxy)geranyl-3-O-geranyl-sn-glycero-1-phospho-myo-inositol  (cytosol)
   Genes: MBd3918

110. hydroxyarchaetidylinositol hydrogenase
   7 NADPH + 7 H+ + 2-O-(3'hydroxy)geranyl-3-O-geranyl-sn-glycero-1-phospho-myo-inositol -> 7 NADP + 2-O-(3'-hydroxyl)phytanyl-3-O-phytanyl-sn-glycero-1-phospho-myo-inositol  (cytosol)
   Genes: MBd3667orMBd0847orMBd3668orMBd3669

111. coenzyme F430 precursor synthase 1 (aminase)
   2 H2O + 2 ATP + 2 L-Glutamine + Ni2+ + Precorrin 2 -> 2 ADP + 2 Phosphate + 2 L-Glutamate + 5 H+ + coenzyme F390 precursor 1  (cytosol)
   Genes: unknown gene

112. coenzyme F430 precursor synthase 2 (reduction)
   NADH + 2 H+ + coenzyme F390 precursor 1 -> NAD + coenzyme F430 precursor 2  (cytosol)
   Genes: unknown gene

113. coenzyme F430 precursor synthase 3 (reduction)
   NADH + H+ + coenzyme F430 precursor 2 -> NAD + coenzyme f430 precursor 3  (cytosol)
   Genes: unknown gene

114. coenzyme F430 precursor synthase 4 (cyclization)
   coenzyme f430 precursor 3 -> 15,17-seco-F430-17-acid  (cytosol)
   Genes: unknown gene

115. coenzyme F430 precursor synthase 5 (cyclization)
   H+ + 15,17-seco-F430-17-acid -> H2O + Factor F430  (cytosol)
   Genes: unknown gene

116. iron (III) dicitrate transport via ABC system
   H2O [cytosol] + ATP [cytosol] + 2 Citrate [extracellular] + fe3 [extracellular] -> ADP [cytosol] + Phosphate [cytosol] + H+ [cytosol] + 2 Citrate [cytosol] + fe3 [cytosol]
   Genes: MBd2800andMBd2801and(MBd4821orMBd2802)and(MBd2803orMBd4822)and(MBd2804orMBd4823)

117. citrate hydro-lyase, EC 4.2.1.3
   Citrate <-> Isocitrate  (cytosol)
   Genes: MBd4321

118. glutamate-5-semialdehyde dehydrogenase, EC 1.2.1.41
   NADH + L-Glutamyl 5-phosphate -> NAD + Phosphate + L-Glutamate5-semialdehyde  (cytosol)
   Genes: MBd4812

119. GDP-4-dehydro-6-deoxy-D-mannose epimerase
   GDP-4-dehydro-D-rhamnose -> GDP-4-oxo-L-fucose  (cytosol)
   Genes: MBd0388orMBd0386

120. GDP-4-oxo-L-fucose reductase
   NADPH + H+ + GDP-4-oxo-L-fucose -> NADP + GDP-L-fucose  (cytosol)
   Genes: MBd0388orMBd0386

121. geranylgeranylglyceryl phosphate synthase
   Glycerol-3-phosphate + Geranylgeranyl diphosphate -> PPi + (S)-3-O-geranylgeranylglyceryl phosphate  (cytosol)
   Genes: MBd4296

122. digeranylgeranylglyceryl phosphate synthase
   Geranylgeranyl diphosphate + (S)-3-O-geranylgeranylglyceryl phosphate -> PPi + digeranylgeranylglyceryl phosphate  (cytosol)
   Genes: unknown gene

123. CDP-2,3-di-O-geranylgeranyl-sn-glycerol synthase
   CTP + H+ + digeranylgeranylglyceryl phosphate -> PPi + CDP-2,3-digeranylgeranyl-sn-glycerol  (cytosol)
   Genes: unknown gene

124. CDP-alcohol phosphatidyltransferase (glycerol 1-phosphate)
   Glycerol-3-phosphate + CDP-2,3-digeranylgeranyl-sn-glycerol -> CMP + H+ + 2,3-di-O-geranyl-sn-glycerol-1-phospho-3’-sn-glycerol phosphate  (cytosol)
   Genes: MBd4578

125. digeranyl-sn-glycerol-1-phospho-3'-sn-glycerol phosphatase
   H2O + 2,3-di-O-geranyl-sn-glycerol-1-phospho-3’-sn-glycerol phosphate -> Phosphate + 2,3-di-O-geranyl-sn-glycerol-1-phospho-3’-sn-glycerol  (cytosol)
   Genes: MBd1368

126. archaetidylglycerol hydrogenase
   8 NADPH + 8 H+ + 2,3-di-O-geranyl-sn-glycerol-1-phospho-3’-sn-glycerol -> 8 NADP + 2,3-di-O-phytanyl-sn-glycerol-1-phospho-3’-sn-glycerol  (cytosol)
   Genes: MBd3667orMBd0847orMBd3668orMBd3669

127. CDP-2,3-di-O-geranylgeranyl-sn-glyceroserine O-archaetidyltransferase
   L-Serine + CDP-2,3-digeranylgeranyl-sn-glycerol -> CMP + H+ + 2,3-di-O-geranylgeranyl-sn-glyceroserine  (cytosol)
   Genes: MBd4987

128. archaetidylserine hydrogenase
   8 NADPH + 8 H+ + 2,3-di-O-geranylgeranyl-sn-glyceroserine -> 8 NADP + 2,3-O-phytanyl-sn-glycero-1-phosphoserine  (cytosol)
   Genes: MBd3667orMBd0847orMBd3668orMBd3669

129. archaetidylserine decarboxylase
   H+ + 2,3-O-phytanyl-sn-glycero-1-phosphoserine -> CO2 + 2,3-O-phytanyl-sn-glycero-1-phosphoethanolamine  (cytosol)
   Genes: MBd4986

130. CDP-digeranyl-sn-glycero-myo-inositol 3-phosphatidyltransferase
   L-Inositol + CDP-2,3-digeranylgeranyl-sn-glycerol -> CMP + H+ + 2,3-di-O-geranyl-sn-glycero-1-phospho-myo-inositol  (cytosol)
   Genes: MBd3918

131. archaetidylinositol hydrogenase
   8 NADPH + 8 H+ + 2,3-di-O-geranyl-sn-glycero-1-phospho-myo-inositol -> 8 NADP + 2,3-O-phytanyl-sn-glycero-1-phospho-myo-inositol  (cytosol)
   Genes: MBd3667orMBd0847orMBd3668orMBd3669

132. archaeatidylinositol N-acetylglucosaminyltransferase
   UDP-N-acetylglucosamine + 2,3-O-phytanyl-sn-glycero-1-phospho-myo-inositol -> UDP + H+ + N-Acetyl-D-glucosaminyl archaetidylinositol  (cytosol)
   Genes: MBd3774

133. N-acetylglucosaminylarchaeatidylinositol deacetylase
   H2O + N-Acetyl-D-glucosaminyl archaetidylinositol -> Acetate + glucosaminyl archaetidyl-myo-inositol  (cytosol)
   Genes: MBd3261

134. GTP cyclohydrolase III
   2 H2O + GTP -> Formate + H+ + triaminopyrimidine triphosphate  (cytosol)
   Genes: MBd4847

135. triaminopyrimidine triphosphate phosphorilase
   H2O + triaminopyrimidine triphosphate -> PPi + H+ + 2,5-Diamino-6-(5'-phosphoribosylamino)-4-pyrimidineone  (cytosol)
   Genes: unknown gene

136. triaminopyrimidine triphosphate phosphomutase
   triaminopyrimidine triphosphate -> H2O + PPi + 7,8-dihydronepterin 2' :3'-cyclicphosphate  (cytosol)
   Genes: unknown gene

137. 7,8-dihydronepterin 2' :3'-cyclicphosphate hydrolase
   H2O + 7,8-dihydronepterin 2' :3'-cyclicphosphate -> H+ + Dihydroneopterin phosphate  (cytosol)
   Genes: unknown gene

138. ATP:D-fructose 6-phosphotransferase, EC 2.7.1.1
   ATP + D-Fructose -> ADP + D-fructose-6-phosphate  (cytosol)
   Genes: MBd0373

139. D-Mannose-6-phosphate ketol-isomerase, EC 5.3.1.8
   D-mannose-6-phosphate <-> D-fructose-6-phosphate  (cytosol)
   Genes: MBd2180

140. ADP:D-fructose-6-phosphate 1-phosphotransferase, EC 2.7.1.146
   ADP + D-fructose-6-phosphate -> AMP + D-fructose-1,6-bisphosphate  (cytosol)
   Genes: MBd1837

141. fructose-bisphosphate oxidase
   NAD + D-fructose-1,6-bisphosphate -> NADH + H+ + 4-ketofructose 1,6-bisphosphate  (cytosol)
   Genes: unknown gene

142. 4-ketofructose 1,6-bisphosphate phosphatase
   4-ketofructose 1,6-bisphosphate -> Phosphate + 4,5-diketo-6-deoxyfructose 1-phosphate  (cytosol)
   Genes: unknown gene

143. 6-deoxy-5-ketofructose 1-phosphate synthase
   NADH + H+ + 4,5-diketo-6-deoxyfructose 1-phosphate -> NAD + 6-deoxy-5-ketofructose 1-phosphate  (cytosol)
   Genes: unknown gene

144. 6-deoxy-5-ketofructose 1-phosphate reductase
   NADH + H+ + 6-deoxy-5-ketofructose 1-phosphate <-> NAD + 6-deoxy-5-ketomannitol 1-phosphate  (cytosol)
   Genes: unknown gene

145. 6-deoxy-5-ketomannitol 1-phosphate:L-aspartate semialdehyde ligase
   L-Aspartate4-semialdehyde + 6-deoxy-5-ketomannitol 1-phosphate -> Glyceraldehyde3-phosphate + 3,7-dideoxy-D-threo-hepto-2-amino-6-ulosonate  (cytosol)
   Genes: MBd4071

146. 3,7-dideoxy-D-threo-hepto-2,6-diulosonate synthase
   H2O + NAD + 3,7-dideoxy-D-threo-hepto-2-amino-6-ulosonate -> NADH + NH3 + H+ + 3,7-dideoxy-D-threo-hepto-2,6-diulosonate  (cytosol)
   Genes: MBd4072

147. 3-dehydroquinate synthase
   3,7-dideoxy-D-threo-hepto-2,6-diulosonate -> 5-Dehydroquinate  (cytosol)
   Genes: MBd4072

148. D-Glucose-6-phosphate ketol-isomerase, EC 5.3.1.9
   D-glucose-6-phosphate <-> D-fructose-6-phosphate  (cytosol)
   Genes: MBd0985

149. L-Histidinol:NAD+ oxidoreductase, EC 1.1.1.23
   H2O + 2 NAD + L-Histidinol -> 2 NADH + 3 H+ + L-Histidine  (cytosol)
   Genes: MBd1564

150. Nalpha-(beta-alanyl)-L-histidine hydrolase
   H2O + L-Carnosine <-> beta-Alanine + L-Histidine  (cytosol)
   Genes: MBd2607

151. Lysyl-tRNA synthetase, EC 6.1.1.6
   ATP + L-Lysine + H+ + tRNA(Lys) -> PPi + AMP + L-Lysine-tRNA (Lys)  (cytosol)
   Genes: MBd3717orMBd3611

152. 1L-myo-Inositol-1-phosphate lyase (isomerizing), EC 5.5.1.4
   D-glucose-6-phosphate -> Inositol 1-phosphate  (cytosol)
   Genes: MBd3338

153. Methylthiol: coenzyme M methyltransferase
   Methyl sulfide + CoM -> MTTL + Methyl CoM  (cytosol)
   Genes: MBd1363andMBd1364

154. Na+/K+-exchanging ATPase
   H2O [cytosol] + ATP [cytosol] + K+ [extracellular] + Na+_Na [cytosol] -> ADP [cytosol] + Phosphate [cytosol] + H+ [cytosol] + K+ [cytosol] + Na+_Na [extracellular]
   Genes: MBd3329

155. nucleoside-triphosphatase (dATP), EC 3.6.1.15
   H2O + dATP -> Phosphate + H+ + dADP  (cytosol)
   Genes: MBd3114

156. nucleoside-triphosphatase (dGTP), EC 3.6.1.15
   H2O + dGTP -> Phosphate + H+ + dGDP  (cytosol)
   Genes: MBd3114

157. nucleoside-triphosphatase (dCTP), EC 3.6.1.15
   H2O + dCTP -> Phosphate + H+ + dCDP  (cytosol)
   Genes: MBd3114

158. phenylacetate-CoA ligase (indoleacetate)
   ATP + CoA + H+ + Indoleacetate -> PPi + AMP + S-2-(Indol-3-yl)acetyl-CoA  (cytosol)
   Genes: MBd2742

159. ATP:polyphosphate phosphotransferase, EC 2.7.4.1
   ATP + PPi -> ADP + H+ + Triphosphate  (cytosol)
   Genes: MBd4538

160. phosphoribosylpyrophosphate phosphatase
   H2O + PRPP -> Phosphate + H+ + Ribose 1,5-bisphosphate  (cytosol)
   Genes: unknown gene

161. sulfoethylcysteine synthase
   NADH + H+ + 2-(sulfomethyl)thiazolidine-4-carboxylic acid -> NAD + sulfoethylcysteine  (cytosol)
   Genes: unknown gene

162. sirohydrochlorin cobaltochelatase, EC 4.99.1.3
   Co2+ + Precorrin 2 -> Cobalt-precorrin 2  (cytosol)
   Genes: MBd3228orMBd0918

163. S-adenosyl-L-methionine:cobalt-factor-II C20-methyltransferase, EC 2.1.1.151
   S-Adenosyl-L-methionine + Cobalt-precorrin 2 -> S-Adenosyl-homocysteine + H+ + Cobalt-precorrin 3  (cytosol)
   Genes: MBd4267

164. thiazole phosphate synthesis
   ATP + L-Tyrosine + L-Cysteine + 1-deoxy-D-xylulose5-phosphate -> H2O + CO2 + PPi + AMP + L-Alanine + 4-Methyl-5--2-phosphoethyl-thiazole + 4-Hydroxy-benzylalcohol  (cytosol)
   Genes: MBd4569andMBd4848

165. threo-iso(homo)2citrate dehydrogenase
   NAD + (-)threo-iso(homo)2citrate -> NADH + CO2 + 2-oxoheptanedioic acid  (cytosol)
   Genes: MBd3150

166. threo-iso(homo)3citrate dehydrogenase
   NAD + (-)threo-iso(homo)3citrate -> NADH + CO2 + 2-oxooctanedioic acid  (cytosol)
   Genes: MBd3150

167. alpha-ketosubmerate decarboxylase
   H+ + 2-oxooctanedioic acid -> CO2 + 7-oxoheptanoic acid  (cytosol)
   Genes: unknown gene

168. 7-mercaptoheptanoate synthase
   NADH + H+ + L-Cysteine + 7-oxoheptanoic acid -> NAD + L-Serine + 7-mercaptoheptanoic acid  (cytosol)
   Genes: unknown gene

169. cyclic 2,3-diphosphoglycerate hydrolase
   H2O + cDPG -> DPG  (cytosol)
   Genes: unknown gene

170. cyclic 2,3-diphosphoglycerate synthase, EC 4.6.1.-
   ATP + DPG -> ADP + Phosphate + H+ + cDPG  (cytosol)
   Genes: unknown gene